Phospholipid Biosynthesis CL(15:0cycw5/15:0cycw5/18:1(9Z)/19:0cycw7) (SMP0121414, PW122722)

Organism: Pseudomonas aeruginosa
Category: Metabolite Pathway / Metabolic
Propagated by homology from SMP0001102

Description:
Phospholipids are membrane components in P. aeruginosa. All phospholipids contain sn-glycerol-3-phosphate esterified with fatty acids at the sn-1 and sn-2 positions. The reaction starts from a glycerone phosphate (dihydroxyacetone phosphate) produced in glycolysis. The glycerone phosphate is transformed into an sn-glycerol 3-phosphate (glycerol 3 phosphate) by NADPH-driven glycerol-3-phosphate dehydrogenase. sn-Glycerol 3-phosphate is transformed to a 1-acyl-sn-glycerol 3-phosphate (lysophosphatidic acid). This can be achieved by an sn-glycerol-3-phosphate acyltransferase that interacts either with a long-chain acyl-CoA or with an acyl-[acp]. The 1-acyl-sn-glycerol 3-phosphate is transformed into a 1,2-diacyl-sn-glycerol 3-phosphate (phosphatidic acid) through a 1-acylglycerol-3-phosphate O-acyltransferase. This compound is then converted into a CPD-diacylglycerol through a CTP phosphatidate cytididyltransferase. CPD-diacylglycerol can be transformed either into an L-1-phosphatidylserine or an L-1-phosphatidylglycerol-phosphate through a phosphatidylserine synthase or a phosphatidylglycerophosphate synthase, respectively. The L-1-phosphatidylserine transforms into L-1-phosphatidylethanolamine through a phosphatidylserine decarboxylase. On the other hand, L-1-phosphatidylglycerol-phosphate gets transformed into an L-1-phosphatidyl-glycerol through a phosphatidylglycerophosphatase. These 2 products combine to produce a cardiolipin and an ethanolamine. The L-1 phosphatidyl-glycerol can also interact with cardiolipin synthase resulting in a glycerol and a cardiolipin.

Proteins:
Cardiolipin synthase A (clsA, B7V5T6); acyl-[acp]; Phosphatidylserine decarboxylase proenzyme (psd, A6VD70); Glycerol-3-phosphate acyltransferase (plsB, B7V2U0)

Metabolites:
9,10-Methylenetetradecanoyl-CoA; CDP-DG(15:0cycw5/15:0cycw5); CDP-DG(18:1(9Z)/19:0cycw7); CL(15:0cycw5/15:0cycw5/18:1(9Z)/19:0cycw7); Carbon dioxide; Coenzyme A; Cytidine monophosphate; Cytidine triphosphate; Dihydroxyacetone phosphate; Ethanolamine; Glycerol; Glycerol 3-phosphate; Hydrogen Ion; L-Serine; LPA(15:0cycw5/0:0); NADP; NADPH; PA(15:0cycw5/15:0cycw5); PE(15:0cycw5/15:0cycw5); PG(15:0cycw5/15:0cycw5); PG(18:1(9Z)/19:0cycw7); PGP(18:1(9Z)/19:0cycw7); PS(15:0cycw5/15:0cycw5); Phosphate; Pyrophosphate; Water; a holo-[acyl-carrier protein]

Steps:
1. Dihydroxyacetone phosphate + Hydrogen Ion + NADPH => NADP + Glycerol 3-phosphate; catalysed by glycerol-3-phosphate dehydrogenase (aerobic); EC 1.1.1.94
2. Glycerol 3-phosphate + 9,10-Methylenetetradecanoyl-CoA => Coenzyme A + LPA(15:0cycw5/0:0); catalysed by Glycerol-3-phosphate acyltransferase (plsB)
3. LPA(15:0cycw5/0:0) + acyl-[acp] => a holo-[acyl-carrier protein] + PA(15:0cycw5/15:0cycw5); EC 2.3.1.51
4. Cytidine triphosphate + PA(15:0cycw5/15:0cycw5) + Hydrogen Ion => CDP-DG(15:0cycw5/15:0cycw5) + Pyrophosphate
5. L-Serine + CDP-DG(15:0cycw5/15:0cycw5) => Cytidine monophosphate + Hydrogen Ion + PS(15:0cycw5/15:0cycw5)
6. Hydrogen Ion + PS(15:0cycw5/15:0cycw5) => PE(15:0cycw5/15:0cycw5) + Carbon dioxide; catalysed by Phosphatidylserine decarboxylase proenzyme (psd)
7. LPA(15:0cycw5/0:0) + 9,10-Methylenetetradecanoyl-CoA => Coenzyme A + PA(15:0cycw5/15:0cycw5)
8. acyl-[acp] + Glycerol 3-phosphate => a holo-[acyl-carrier protein] + LPA(15:0cycw5/0:0); catalysed by Glycerol-3-phosphate acyltransferase (plsB); EC 2.3.1.15
9. CDP-DG(18:1(9Z)/19:0cycw7) + Glycerol 3-phosphate => Cytidine monophosphate + Hydrogen Ion + PGP(18:1(9Z)/19:0cycw7); EC 2.7.8.5
10. Water + PGP(18:1(9Z)/19:0cycw7) => PG(18:1(9Z)/19:0cycw7) + Phosphate; catalysed by phosphatidylglycerophosphatase
11. PG(18:1(9Z)/19:0cycw7) + PG(15:0cycw5/15:0cycw5) => Glycerol + CL(15:0cycw5/15:0cycw5/18:1(9Z)/19:0cycw7); catalysed by cardiolipin synthase (clsA); EC 2.7.8.-
12. PE(15:0cycw5/15:0cycw5) + PG(18:1(9Z)/19:0cycw7) => Ethanolamine + CL(15:0cycw5/15:0cycw5/18:1(9Z)/19:0cycw7)

Linked pathways:
Glycolysis and Pyruvate Dehydrogenase (SMP0000807) via Dihydroxyacetone phosphate

References:
PMID 17038190, PMID 28767643, PMID 8654980, PMID 10984043, PMID 19047519